One subsystem of AGORA2 Streptococcus mutans 14D, a genome-scale metabolic model of Streptococcus mutans 14D, version 2.01: 11 reactions and 11 genes.

1. adenylsuccinate lyase, EC 4.3.2.2
   N6-(1,2-Dicarboxyethyl)-AMP <=> AMP + Fumarate  (cytosol)
   Genes: (WP_002266375.1 or SMU92_RS07235) or (WP_002266375.1 or SMU92_RS07235)
   Rhea 16856; KEGG R01083; MetaNetX MNXR95493

2. adenylosuccinate lyase, EC 4.3.2.2
   (S)-2-[5-Amino-1-(5-phospho-D-ribosyl)imidazole-4-carboxamido]succinate <=> 5-Amino-1-(5-Phospho-D-ribosyl)imidazole-4-carboxamide + Fumarate  (cytosol)
   Genes: (SMU92_RS07235 or WP_002266375.1) or (SMU92_RS07235 or WP_002266375.1)
   MetaNetX MNXR95494

3. Phosphoribosylaminoimidazolecarboxamide Formyltransferase, EC 2.1.2.3
   10-Formyltetrahydrofolate + 5-Amino-1-(5-Phospho-D-ribosyl)imidazole-4-carboxamide <=> 5-Formamido-1-(5-phospho-D-ribosyl)imidazole-4-carboxamide + 5,6,7,8-Tetrahydrofolate  (cytosol)
   Genes: 857113.3.405_12.peg
   Rhea 22195; KEGG R04560; MetaNetX MNXR95639

4. IMP Cyclohydrolase, EC 2.1.2.3, 3.5.4.10
   H2O + IMP <=> 5-Formamido-1-(5-phospho-D-ribosyl)imidazole-4-carboxamide  (cytosol)
   Genes: 857113.3.405_12.peg
   Rhea 18448; KEGG R01127; MetaNetX MNXR100783

5. Glutamine Phosphoribosyldiphosphate Amidotransferase, EC 2.4.2.14
   L-glutamine + H2O + 5-Phospho-alpha-D-ribose 1-diphosphate => L-glutamate + Diphosphate + 5-Phospho-beta-D-ribosylamine  (cytosol)
   Genes: 857113.3.401.peg
   Rhea 14908; KEGG R01072; MetaNetX MNXR100287

6. phosphoribosylglycinamide synthetase, EC 6.3.4.13
   ATP + Glycine + 5-Phospho-beta-D-ribosylamine => ADP + N1-(5-Phospho-D-ribosyl)glycinamide + H+ + phosphate  (cytosol)
   Genes: 857113.3.475.peg
   MetaNetX MNXR69784

7. phosphoribosylglycinamide formyltransferase, irreversible, EC 2.1.2.2
   10-Formyltetrahydrofolate + N1-(5-Phospho-D-ribosyl)glycinamide => N2-Formyl-N1-(5-phospho-D-ribosyl)glycinamide + H+ + 5,6,7,8-Tetrahydrofolate  (cytosol)
   Genes: 857113.3.403_3.peg
   MetaNetX MNXR2551

8. Phosphoribosylformylglycinamidine Synthase, EC 6.3.5.3
   ATP + N2-Formyl-N1-(5-phospho-D-ribosyl)glycinamide + L-glutamine + H2O => ADP + 2-(Formamido)-N1-(5-phospho-D-ribosyl)acetamidine + L-glutamate + H+ + phosphate  (cytosol)
   Genes: 857113.3.399_5_6.peg or 857113.3.399_5_6.peg
   MetaNetX MNXR103165

9. phosphoribosylaminoimidazole synthase, EC 6.3.3.1
   ATP + 2-(Formamido)-N1-(5-phospho-D-ribosyl)acetamidine => ADP + 5-amino-1-(5-phospho-D-ribosyl)imidazole + 2 H+ + phosphate  (cytosol)
   Genes: 857113.3.402_8.peg
   MetaNetX MNXR103157

10. Phosphoribosylaminoimidazole carboxylase, EC 4.1.1.21
   5-amino-1-(5-phospho-D-ribosyl)imidazole + ATP + Bicarbonate => 5-amino-1-(5-phospho-D-ribosyl)imidazole-4-carboxylate + ADP + H+ + phosphate  (cytosol)
   Genes: 857113.3.472_9.peg or 857113.3.473_22.peg
   MetaNetX MNXR79878

11. phosphoribosylaminoimidazolesuccinocarboxamide synthase, EC 6.3.2.6
   5-amino-1-(5-phospho-D-ribosyl)imidazole-4-carboxylate + L-aspartate + ATP => (S)-2-[5-Amino-1-(5-phospho-D-ribosyl)imidazole-4-carboxamido]succinate + ADP + H+ + phosphate  (cytosol)
   Genes: 857113.3.398_10.peg
   MetaNetX MNXR103158

Subsystem: Purine synthesis